Cysteine and methionine metabolism in Levilactobacillus spicheri DSM 15429
Subsystem of Lactobacillus spicheri DSM 15429 (Tjmoutinho/Lactobacillus), a genome-scale metabolic model of Levilactobacillus spicheri DSM 15429. It holds 6 reactions and 5 genes.
The model file names no subsystems; reactions are grouped by the subsystem or pathway that their identifiers have in BiGG, VMH, KEGG or MetaCyc, so a group may be only a fragment of its pathway.

1. Methylthioadenosine methylthioribohydrolase (rxn01021_c), EC 3.2.2.16, 3.2.2.9
   H2O + 5-Methylthioadenosine <=> Adenine + 5-Methylthio-D-ribose  (cytosol)
   Genes: 1423805_._4_._peg_._2048 and 1423805_._4_._peg_._2048

2. S-Adenosyl-L-homocysteine homocysteinylribohydrolase (rxn00143_c), EC 3.2.2.9
   H2O + S-Adenosyl-homocysteine <=> Adenine + S-Ribosylhomocysteine  (cytosol)
   Genes: 1423805_._4_._peg_._2048 and 1423805_._4_._peg_._2048

3. 3-Mercaptolactate:NAD+ oxidoreductase (rxn02228_c), EC 1.1.1.27
   NAD + 3-Mercaptolactate <=> NADH + H+ + Mercaptopyruvate  (cytosol)
   Genes: 1423805_._4_._peg_._2559 or 1423805_._4_._peg_._990

4. S-Adenosyl-L-homocysteine hydrolase (rxn00141_c), EC 3.3.1.1
   H2O + S-Adenosyl-homocysteine <=> Homocysteine + Adenosine  (cytosol)
   Genes: 1423805_._4_._peg_._488

5. 5-Methyltetrahydrofolate:L-homocysteine S-methyltransferase (rxn00693_c), EC 2.1.1.13
   Homocysteine + 5-Methyltetrahydrofolate => L-Methionine + Tetrahydrofolate  (cytosol)

6. ATP:L-methionine S-adenosyltransferase (rxn00126_c), EC 2.5.1.6
   H2O + ATP + L-Methionine => Phosphate + PPi + S-Adenosyl-L-methionine + H+  (cytosol)
   Genes: 1423805_._4_._peg_._2124